A KEGG organism pathway
Organism: Shewanella baltica OS117 (Prokaryotes > Bacteria > other Gammaproteobacteria > Shewanella)
The steps and any description are KEGG's general ones. This genome's genes are matched to them by orthology.
Only part of this genome's gene assignments is listed here.

[Interactions and regulation (reference wiring, genes placed by orthology)]
* Sbal117_2492 [ptsI] activates Sbal117_2491 [ptsH] by phosphorylation.
* Sbal117_2491 [ptsH] activates the complex of Sbal117_2493 [crr] + Sbal117_1553 [ptsG] and Sbal117_2493 [crr] by phosphorylation.
* The complex of Sbal117_2493 [crr] + Sbal117_1553 [ptsG] is linked to D-Glucose 6-phosphate (relation type not given).
* Sbal117_2493 [crr] is linked to Maltose 6'-phosphate/D-Glucose 6-phosphate (relation type not given).
* Sbal117_2493 [crr] is linked to Arbutin 6-phosphate/Salicin 6-phosphate/6-Phospho-beta-D-glucosyl-(1,4)-D-glucose (relation type not given).
* Sbal117_2493 [crr] is linked to N-Acetylmuramic acid 6-phosphate (relation type not given).
* Sbal117_2493 [crr] is linked to alpha,alpha'-Trehalose 6-phosphate (relation type not given).
* D-Glucose is linked to the complex of Sbal117_2493 [crr] + Sbal117_1553 [ptsG] (relation type not given).
* Maltose/D-Glucose is linked to Sbal117_2493 [crr] (relation type not given).
* Sbal117_1286 [ptsP] activates Sbal117_3822 [ptsO] by phosphorylation.
* Sbal117_3822 [ptsO] activates Sbal117_3820 [ptsN] by phosphorylation.
* Arbutin/Salicin/Cellobiose is linked to Sbal117_2493 [crr] (relation type not given).
* Nitrogen is linked to Sbal117_3820 [ptsN] (relation type not given).
* alpha,alpha-Trehalose is linked to Sbal117_2493 [crr] (relation type not given).
* N-Acetylmuramate is linked to Sbal117_2493 [crr] (relation type not given).

[Genes]
* Sbal117_2493: sugar PTS system EIIA component [K02777; EC 2.7.1.-]
* Sbal117_1553: PTS system, glucose-like IIB subunint [K02779; EC 2.7.1.199]
* Sbal117_2491: Phosphotransferase system, phosphocarrier protein HPr [K02784]
* Sbal117_3820: PTS IIA-like nitrogen-regulatory protein PtsN [K02806; EC 2.7.1.-]
* Sbal117_2492: phosphoenolpyruvate-protein phosphotransferase [K08483; EC 2.7.3.9]
* Sbal117_1286: PTSINtr with GAF domain, PtsP [K08484; EC 2.7.3.9]
* Sbal117_3822: Phosphotransferase system, phosphocarrier protein HPr [K08485]

[Compounds on the reference map, across all species]
Pyruvate; D-Glucose; Ascorbate; Phosphoenolpyruvate; Sucrose; D-Glucose 6-phosphate; D-Fructose; D-Galactose; N-Acetyl-D-glucosamine; D-Mannose; Cellobiose; Maltose; Lactose; D-Mannose 6-phosphate; D-Glucosamine; D-Glucosamine 6-phosphate; N-Acetyl-D-glucosamine 6-phosphate; Mannitol; D-Mannitol 1-phosphate; alpha,alpha'-Trehalose 6-phosphate; Nitrogen; D-Sorbitol; alpha,alpha-Trehalose; D-Fructose 1-phosphate; Sorbitol 6-phosphate; D-Galactose 6-phosphate; N-Acetyl-D-galactosamine; Salicin; Sorbose; Chitobiose; Galactitol; D-Glucoside; D-Galactosamine; N-Acetylmuramate; Sorbose 1-phosphate; Maltose 6'-phosphate; 2-Amino-2-deoxy-D-gluconate; 6-Phospho-beta-D-glucosyl-(1,4)-D-glucose; Lactose 6'-phosphate; Arbutin; Arbutin 6-phosphate; Salicin 6-phosphate; Galactitol 1-phosphate; N-Acetyl-D-galactosamine 6-phosphate; D-Galactosamine 6-phosphate; 2-O-(alpha-D-Mannosyl)-D-glycerate; L-Ascorbate 6-phosphate; Fructoselysine; Fructoselysine 6-phosphate; Sucrose 6-phosphate; N-Acetylmuramic acid 6-phosphate; 2-O-(6-Phospho-alpha-mannosyl)-D-glycerate; D-Glucosaminate-6-phosphate; Glucoselysine; Glucoselysine-6-phosphate; N,N'-Diacetylchitobiose 6'-phosphate

This pathway is Phosphotransferase system (PTS) - Shewanella baltica OS117.
KEGG pathway sbs02060
Class: Environmental Information Processing > Membrane transport

The phosphoenolpyruvate (PEP)-dependent phosphotransferase system (PTS) is a major mechanism used by bacteria for uptake of carbohydrates, particularly hexoses, hexitols, and disaccharides, where the source of energy is from PEP. The PTS consists of two general components, enzyme I (EI) and histidine phosphocarrier protein (HPr), and of membrane-bound sugar specific permeases (enzymes II). Each enzyme II (EII) complex consists of one or two hydrophobic integral membrane domains (domains C and D) and two hydrophilic domains (domains A and B). EII complexes may exist as distinct proteins or as a single multidomain protein. The PTS catalyzes the uptake of carbohydrates and their conversion into their respective phosphoesters during transport. There are four successive phosphoryl transfers in the PTS. Initial autophosphorylation of EI, using PEP as a substrate, is followed by transfer of the phosphoryl group from EI to HPr. EIIA catalyzes the self-phosphoryl transfer from HPr after which the phosphoryl group is transferred to histidine or cysteine residues of EIIB. The sugar is transported through the membrane-bound EIIC and is phosphorylated by the appropriate sugar-specific EIIB.
